Published model iMM904: --
Organism: Saccharomyces cerevisiae S288C
1 reaction.
The model file names no subsystems; reactions are grouped by the subsystem or pathway that their identifiers have in BiGG, VMH, KEGG or MetaCyc, so a group may be only a fragment of its pathway.

- CO2 + H2O ⇌ H + Bicarbonate in the nucleus. HCO3 equilibrium reaction nuclear (EC 4.2.1.1), no gene assigned.